Cardiolipin Biosynthesis CL(13:0/15:0/i-19:0/a-21:0) (SMP0194944)

Organism: Homo sapiens
Category: Metabolite Pathway / Metabolic

Reactions among these elements:
1. Dihydroxyacetone phosphate + NADH => Glycerol 3-phosphate + NAD; catalyst: Glycerol-3-phosphate dehydrogenase [NAD(+)], cytoplasmic (GPD1)

Proteins:
Glycerol-3-phosphate dehydrogenase [NAD(+)], cytoplasmic (GPD1, P21695); 1-Acyl-sn-glycerol-3-phosphate acyltransferase epsilon (AGPAT5, Q9NUQ2); Phosphatidate cytidylyltransferase 2 (CDS2, O95674); CDP-diacylglycerol--glycerol-3-phosphate 3-phosphatidyltransferase, mitochondrial (PGS1, Q32NB8); Phosphatidylglycerophosphatase and protein-tyrosine phosphatase 1 (PTPMT1, Q8WUK0); Cardiolipin synthase (CRLS1, Q9UJA2); Glycerol-3-phosphate acyltransferase

Genes in the diagram:
GPAM

Metabolites:
CDP-DG(i-19:0/a-21:0); Coenzyme A; Cytidine monophosphate; Cytidine triphosphate; Dihydroxyacetone phosphate; Glycerol 3-phosphate; Hydrogen Ion; NAD; NADH; Pentadecanoyl-CoA; PG(16:0/16:0); Phosphate; Pyrophosphate; Tridecanoyl-CoA; Water

Description:
Cardiolipin (CL) is an important component of the inner mitochondrial membrane where it constitutes about 20% of the total lipid composition. It is essential for the optimal function of numerous enzymes that are involved in mitochondrial energy metabolism (Wikipedia). Cardiolipin biosynthesis occurs mainly in the mitochondria, but there also exists an alternative synthesis route for CDP-diacylglycerol that takes place in the endoplasmic reticulum. This second route may supplement this pathway. All membrane-localized enzymes are coloured dark green in the image. First, dihydroxyacetone phosphate (or glycerone phosphate) from glycolysis is used by the cytosolic enzyme glycerol-3-phosphate dehydrogenase [NAD(+)] to synthesize sn-glycerol 3-phosphate. Second, the mitochondrial outer membrane enzyme glycerol-3-phosphate acyltransferase esterifies an acyl-group to the sn-1 position of sn-glycerol 3-phosphate to form 1-acyl-sn-glycerol 3-phosphate (lysophosphatidic acid or LPA). Third, the enzyme 1-acyl-sn-glycerol-3-phosphate acyltransferase converts LPA into phosphatidic acid (PA or 1,2-diacyl-sn-glycerol 3-phosphate) by esterifying an acyl-group to the sn-2 position of the glycerol backbone. PA is then transferred to the inner mitochondrial membrane to continue cardiolipin synthesis. Fourth, magnesium-dependent phosphatidate cytidylyltransferase catalyzes the conversion of PA into CDP-diacylglycerol. Fifth, CDP-diacylglycerol--glycerol-3-phosphate 3-phosphatidyltransferase synthesizes phosphatidylglycerophosphate (PGP). Sixth, phosphatidylglycerophosphatase and protein-tyrosine phosphatase dephosphorylates PGP to form phosphatidylglycerol (PG). Last, cardiolipin synthase catalyzes the synthesis of cardiolipin by transferring a phosphatidyl group from a second CDP-diacylglycerol to PG. It requires a divalent metal cation cofactor.

References:
PMID 16678169, PMID 21173190, PMID 22409430, PMID 18238778, PMID 16460752, PMID 24549054, PMID 7772607, PMID 14702039, PMID 17974005